EMBL GEMs Enterococcus mundtii QU 25 QU25: Cofactor and Prosthetic Group Biosynthesis
Organism: Enterococcus mundtii QU 25 QU25
91 reactions and 60 genes.
The model file names no subsystems; reactions are grouped by the subsystem or pathway that their identifiers have in BiGG, VMH, KEGG or MetaCyc, so a group may be only a fragment of its pathway.

1. 4-Hydroxy-L-threonine kinase (4HTHRK), EC 2.7.1
   4-Hydroxy-L-threonine + ATP → ADP + H+ + O-Phospho-4-hydroxy-L-threonine  (cytosol)

2. O-Phospho-4-hydroxy-L-threonine:2-oxoglutarate aminotransferase (OHPBAT), EC 2.6.1.52
   L-Glutamate + 2-Oxo-3-hydroxy-4-phosphobutanoate ⇌ 2-Oxoglutarate + O-Phospho-4-hydroxy-L-threonine  (cytosol)

3. Acyl-carrier protein synthase (ACPS1), EC 2.7.8.7
   Apoprotein + CoA → Acyl carrier protein + H+ + Adenosine 3',5'-bisphosphate  (cytosol)
   Genes: acpS

4. 4-aminobenzoate synthase (ADCL), EC 4.1.3.38
   4-amino-4-deoxychorismate → 4-Aminobenzoate + H+ + Pyruvate  (cytosol)
   Genes: WP_010735923.1

5. Dihydropteroate synthase (DHPS2), EC 2.5.1.15
   4-Aminobenzoate + 6-hydroxymethyl-dihydropterin pyrophosphate → Dihydropteroate + Diphosphate  (cytosol)

6. Dihydrofolate synthase (DHFS), EC 6.3.2.17
   ATP + Dihydropteroate + L-Glutamate → ADP + 7,8-Dihydrofolate + H+ + Phosphate  (cytosol)
   Genes: WP_010736079.1

7. Dihydrofolate reductase (DHFR), EC 1.5.1.3
   7,8-Dihydrofolate + H+ + NADPH ⇌ NADP+ + 5,6,7,8-Tetrahydrofolate  (cytosol)
   Genes: WP_010735128.1 or WP_023519480.1

8. 1-deoxy-D-xylulose 5-phosphate synthase (DXPS), EC 2.2.1.7
   Glyceraldehyde 3-phosphate + H+ + Pyruvate → CO2 + 1-deoxy-D-xylulose 5-phosphate  (cytosol)
   Genes: WP_023519939.1

9. 1-deoxy-D-xylulose reductoisomerase (DXPRIi), EC 1.1.1.267
   1-deoxy-D-xylulose 5-phosphate + H+ + NADPH → 2-C-methyl-D-erythritol 4-phosphate + NADP+  (cytosol)

10. 2-C-methyl-D-erythritol 4-phosphate cytidylyltransferase (MEPCT), EC 2.7.7.60
   2-C-methyl-D-erythritol 4-phosphate + CTP + H+ → 4-(cytidine 5'-diphospho)-2-C-methyl-D-erythritol + Diphosphate  (cytosol)
   Genes: WP_023519374.1

11. 4-(cytidine 5'-diphospho)-2-C-methyl-D-erythritol kinase (CDPMEK), EC 2.7.1.148
   4-(cytidine 5'-diphospho)-2-C-methyl-D-erythritol + ATP → 2-phospho-4-(cytidine 5'-diphospho)-2-C-methyl-D-erythritol + ADP + H+  (cytosol)
   Genes: WP_023520512.1

12. 2-C-methyl-D-erythritol 2,4-cyclodiphosphate synthase (MECDPS), EC 4.6.1.12
   2-phospho-4-(cytidine 5'-diphospho)-2-C-methyl-D-erythritol → 2-C-methyl-D-erythritol 2,4-cyclodiphosphate + CMP  (cytosol)

13. 2C-methyl-D-erythritol 2,4 cyclodiphosphate dehydratase (MECDPDH2)
   2-C-methyl-D-erythritol 2,4-cyclodiphosphate + NADH → 1-hydroxy-2-methyl-2-(E)-butenyl 4-diphosphate + H2O + NAD+  (cytosol)
   Genes: WP_023520159.1

14. 1-hydroxy-2-methyl-2-(E)-butenyl 4-diphosphate reductase (dmpp) (DMPPS), EC 1.17.1.2
   H+ + 1-hydroxy-2-methyl-2-(E)-butenyl 4-diphosphate + NADH → Dimethylallyl diphosphate + H2O + NAD+  (cytosol)
   Genes: WP_010735769.1

15. Dimethylallyltranstransferase (DMATT), EC 2.5.1.1
   Dimethylallyl diphosphate + Isopentenyl diphosphate → Geranyl diphosphate + Diphosphate  (cytosol)
   Genes: WP_023519346.1

16. Geranyltranstransferase (GRTT), EC 2.5.1.10
   Geranyl diphosphate + Isopentenyl diphosphate → Farnesyl diphosphate + Diphosphate  (cytosol)
   Genes: WP_023519346.1 or WP_023520543.1

17. Octaprenyl pyrophosphate synthase (OCTDPS), EC 2.5.1.90
   Farnesyl diphosphate + 5 Isopentenyl diphosphate → All-trans-Octaprenyl diphosphate + 5 Diphosphate  (cytosol)

18. 1,4-dihydroxy-2-naphthoate octaprenyltransferase (DHNAOT)
   1,4-Dihydroxy-2-naphthoate + All-trans-Octaprenyl diphosphate → 2-Demethylmenaquinone 8 + CO2 + H+ + Diphosphate  (cytosol)

19. Isopentenyl-diphosphate D-isomerase (IPDDI), EC 5.3.3.2
   Isopentenyl diphosphate ⇌ Dimethylallyl diphosphate  (cytosol)
   Genes: WP_010736575.1

20. 1-hydroxy-2-methyl-2-(E)-butenyl 4-diphosphate reductase (ipdp) (IPDPS), EC 1.17.1.2
   H+ + 1-hydroxy-2-methyl-2-(E)-butenyl 4-diphosphate + NADH → H2O + Isopentenyl diphosphate + NAD+  (cytosol)
   Genes: WP_010735769.1

21. S-adenosylmethione:2-demthylmenaquinole methyltransferase (menaquinone 8) (AMMQLT8), EC 2.1.1.163
   2-Demethylmenaquinol 8 + S-Adenosyl-L-methionine → S-Adenosyl-L-homocysteine + H+ + Menaquinol 8  (cytosol)

22. Aspartate 1-decarboxylase (ASP1DC), EC 4.1.1.15
   L-Aspartate + H+ → Beta-Alanine + CO2  (cytosol)
   Genes: tdc

23. Pantothenate synthase (PANTS), EC 6.3.2.1
   Beta-Alanine + ATP + (R)-Pantoate → AMP + H+ + (R)-Pantothenate + Diphosphate  (cytosol)

24. Pantothenate kinase (PNTK), EC 2.7.1.33
   ATP + (R)-Pantothenate → D-4'-Phosphopantothenate + ADP + H+  (cytosol)
   Genes: coaA

25. Phosphopantothenate-cysteine ligase (PPNCL2), EC 6.3.2.5
   D-4'-Phosphopantothenate + CTP + L-Cysteine → N-((R)-4-Phosphopantothenoyl)-L-cysteine + CMP + H+ + Diphosphate  (cytosol)
   Genes: WP_010734775.1 or WP_023520098.1

26. Phosphopantothenoylcysteine decarboxylase (PPCDC), EC 4.1.1.36
   N-((R)-4-Phosphopantothenoyl)-L-cysteine + H+ → CO2 + Pantetheine 4'-phosphate  (cytosol)
   Genes: WP_010734775.1 or WP_023520098.1

27. Pantetheine-phosphate adenylyltransferase (PTPATi), EC 2.7.7.3
   ATP + H+ + Pantetheine 4'-phosphate → Dephospho-CoA + Diphosphate  (cytosol)
   Genes: WP_023519533.1

28. Dephospho-CoA kinase (DPCOAK), EC 2.7.1.24
   ATP + Dephospho-CoA → ADP + CoA + H+  (cytosol)
   Genes: WP_041684210.1

29. Biotin synthase (BTS3r), EC 2.8.1.6
   Dethiobiotin + 2 Sulfur ⇌ Biotin + Hydrogen sulfide  (cytosol)

30. 3,4-Dihydroxy-2-butanone-4-phosphate synthase (DB4PS), EC 4.1.99.12
   D-Ribulose 5-phosphate → 3,4-dihydroxy-2-butanone 4-phosphate + Formate + H+  (cytosol)
   Genes: WP_023520270.1

31. Riboflavin synthase (RBFSa), EC 2.5.1.78
   4-(1-D-Ribitylamino)-5-aminouracil + 3,4-dihydroxy-2-butanone 4-phosphate → 6,7-Dimethyl-8-(1-D-ribityl)lumazine + 2 H2O + Phosphate  (cytosol)
   Genes: WP_023520269.1 or WP_023520271.1 or (WP_023520269.1 and WP_023520271.1)

32. Riboflavin synthase (RBFSb), EC 2.5.1.9
   2 6,7-Dimethyl-8-(1-D-ribityl)lumazine → 4-(1-D-Ribitylamino)-5-aminouracil + Riboflavin  (cytosol)
   Genes: WP_023520269.1 or WP_023520271.1 or (WP_023520269.1 and WP_023520271.1)

33. Riboflavin kinase (RBFK), EC 2.7.1.26
   ATP + Riboflavin → ADP + FMN + H+  (cytosol)
   Genes: WP_010736078.1 or WP_023519842.1

34. FMN adenylyltransferase (FMNAT), EC 2.7.7.2
   ATP + FMN + H+ → FAD + Diphosphate  (cytosol)
   Genes: WP_023519842.1

35. FMN reductase (FMNRx), EC 1.5.1.42
   FMN + H+ + NADH → Reduced FMN + NAD+  (cytosol)
   Genes: WP_023519035.1 or WP_023519973.1

36. FMN reductase (FMNRx2), EC 1.5.1.39
   FMN + H+ + NADPH → Reduced FMN + NADP+  (cytosol)
   Genes: WP_023519973.1

37. Erythrose 4-phosphate dehydrogenase (E4PD), EC 1.2.1.72
   D-Erythrose 4-phosphate + H2O + NAD+ ⇌ 4-Phospho-D-erythronate + 2 H+ + NADH  (cytosol)

38. Erythronate 4-phosphate (4per) dehydrogenase (PERD), EC 1.1.1.290
   4-Phospho-D-erythronate + NAD+ ⇌ H+ + NADH + 2-Oxo-3-hydroxy-4-phosphobutanoate  (cytosol)

39. Glutathione oxidoreductase (GTHOr), EC 1.8.1.7
   Oxidized glutathione + H+ + NADPH ⇌ 2 Reduced glutathione + NADP+  (cytosol)
   Genes: WP_010733905.1

40. Formaldehyde glutathione ligase (spontaneous) (FALGTHLs), EC 4.4.1.22
   Formaldehyde + Reduced glutathione ⇌ Hydroxymethylglutathione  (cytosol)
   Genes: none (spontaneous)

41. Formaldehyde dehydrogenase (FALDH2), EC 1.1.1, 1.1.1.284
   Hydroxymethylglutathione + NAD+ ⇌ S-Formylglutathione + H+ + NADH  (cytosol)
   Genes: WP_023519148.1

42. S-Formylglutathione hydralase (SFGTHi), EC 3.1.2.12
   S-Formylglutathione + H2O → Formate + Reduced glutathione + H+  (cytosol)
   Genes: fghA

43. GTP cyclohydrolase I (GTPCI), EC 3.5.4.16
   GTP + H2O → 2-Amino-4-hydroxy-6-(erythro-1,2,3-trihydroxypropyl)dihydropteridine triphosphate + Formate + H+  (cytosol)

44. Dihydroneopterin triphosphate pyrophosphatase (DNTPPA), EC 3.6.1.67
   2-Amino-4-hydroxy-6-(erythro-1,2,3-trihydroxypropyl)dihydropteridine triphosphate + H2O → Dihydroneopterin monophosphate + H+ + Diphosphate  (cytosol)
   Genes: WP_023519474.1

45. Dihydroneopterin monophosphate dephosphorylase (DNMPPA), EC 3.6.1.-
   Dihydroneopterin monophosphate + H2O → Dihydroneopterin + Phosphate  (cytosol)
   Genes: WP_023519474.1

46. Dihydroneopterin aldolase reversible (DHNPA2r), EC 4.1.2.25
   Dihydroneopterin ⇌ 6-hydroxymethyl dihydropterin + Glycolaldehyde  (cytosol)
   Genes: WP_023520553.1

47. 6-hydroxymethyl-dihydropterin pyrophosphokinase (HPPK2), EC 2.7.6.3
   6-hydroxymethyl dihydropterin + ATP → 6-hydroxymethyl-dihydropterin pyrophosphate + AMP + H+  (cytosol)

48. GTP cyclohydrolase II (25drapp) (GTPCII2), EC 3.5.4.25
   GTP + 3 H2O → 2,5-Diamino-6-(ribosylamino)-4-(3H)-pyrimidinone 5'-phosphate + Formate + 2 H+ + Diphosphate  (cytosol)
   Genes: WP_023520270.1

49. Diaminohydroxyphosphoribosylaminopryrimidine deaminase (25drapp) (DHPPDA2), EC 3.5.4.26
   2,5-Diamino-6-(ribosylamino)-4-(3H)-pyrimidinone 5'-phosphate + H+ + H2O → 5-Amino-6-(5'-phosphoribosylamino)uracil + Ammonium  (cytosol)

50. 5-amino-6-(5-phosphoribosylamino)uracil reductase (APRAUR), EC 1.1.1.193
   5-Amino-6-(5'-phosphoribosylamino)uracil + H+ + NADPH → 5-Amino-6-(5'-phosphoribitylamino)uracil + NADP+  (cytosol)
   Genes: WP_023520272.1 or (WP_023520269.1 and WP_023520271.1)

51. Pyrimidine phosphatase (PMDPHT), EC 3.1.3.-
   5-Amino-6-(5'-phosphoribitylamino)uracil + H2O → 4-(1-D-Ribitylamino)-5-aminouracil + Phosphate  (cytosol)
   Genes: WP_023520269.1 and WP_023520271.1

52. GTP diphosphokinase (GTPDPK), EC 2.7.6.5
   ATP + GTP → AMP + Guanosine 3'-diphosphate 5'-triphosphate + H+  (cytosol)
   Genes: WP_010734222.1 or yjbM

53. Guanosine 3'-diphosphate 5'-triphosphate 3'-diphosphatase (GDPTPDP), EC 3.1.7.2
   Guanosine 3'-diphosphate 5'-triphosphate + H2O → GTP + Diphosphate  (cytosol)

54. Hydroxyethylthiazole kinase (HETZK), EC 2.7.1.50
   4-Methyl-5-(2-hydroxyethyl)-thiazole + ATP → 4-Methyl-5-(2-phosphoethyl)-thiazole + ADP + H+  (cytosol)
   Genes: WP_023519970.1

55. Thiamine-phosphate diphosphorylase (TMPPP), EC 2.5.1.3
   2-Methyl-4-amino-5-hydroxymethylpyrimidine diphosphate + 4-Methyl-5-(2-phosphoethyl)-thiazole + H+ → Diphosphate + Thiamin monophosphate  (cytosol)
   Genes: WP_023519969.1 or WP_023519971.1

56. Thiamine-phosphate kinase (TMPK), EC 2.7.4.16
   ATP + Thiamin monophosphate → ADP + Thiamine diphosphate  (cytosol)

57. Acidphosphatase (THMDP), EC 3.1.3.2
   2 H2O + Thiamine diphosphate → H+ + 2 Phosphate + Thiamin  (cytosol)

58. Hydroxymethylpyrimidine kinase (ATP) (HMPK1), EC 2.7.1.49
   4-Amino-5-hydroxymethyl-2-methylpyrimidine + ATP → 4-Amino-2-methyl-5-phosphomethylpyrimidine + ADP + H+  (cytosol)
   Genes: WP_023519449.1 or WP_023519672.1 or WP_023519969.1

59. Phosphomethylpyrimidine kinase (PMPK), EC 2.7.4.7
   4-Amino-2-methyl-5-phosphomethylpyrimidine + ATP → 2-Methyl-4-amino-5-hydroxymethylpyrimidine diphosphate + ADP  (cytosol)
   Genes: WP_023519449.1 or WP_023519672.1 or WP_023519969.1

60. 2-Methyl-4-amino-5-hydroxymethylpyrimidine diphosphatase (2MAHMP)
   2-Methyl-4-amino-5-hydroxymethylpyrimidine diphosphate + H2O → 4-Amino-2-methyl-5-phosphomethylpyrimidine + H+ + Phosphate  (cytosol)
   Genes: WP_023518924.1 or WP_023519738.1

61. Isochorismate synthase (ICHORS), EC 5.4.4.2
   Chorismate ⇌ Isochorismate  (cytosol)
   Genes: WP_080674324.1

62. 3-methyl-2-oxobutanoate hydroxymethyltransferase (MOHMT), EC 2.1.2.11
   3-Methyl-2-oxobutanoate + H2O + 5,10-Methylenetetrahydrofolate → 2-Dehydropantoate + 5,6,7,8-Tetrahydrofolate  (cytosol)

63. 2-dehydropantoate 2-reductase (DPR), EC 1.1.1.169
   2-Dehydropantoate + H+ + NADPH → NADP+ + (R)-Pantoate  (cytosol)
   Genes: WP_010736493.1

64. NAD diphosphatase (NADDP), EC 3.6.1.9
   H2O + NAD+ → AMP + 2 H+ + NMN  (cytosol)
   Genes: WP_023519799.1

65. Nicotinamide-nucleotide adenylyltransferase (NMNAT), EC 2.7.7.18
   ATP + H+ + NMN → NAD+ + Diphosphate  (cytosol)
   Genes: EM4838_RS04030

66. NAD kinase (NADK), EC 2.7.1.23
   ATP + NAD+ → ADP + H+ + NADP+  (cytosol)
   Genes: EM4838_RS12325

67. NADP phosphatase (NADPPPS), EC 3.1.3.-
   H2O + NADP+ → NAD+ + Phosphate  (cytosol)

68. NAD synthase (nh3) (NADS1), EC 6.3.1.5
   ATP + Deamino-NAD+ + Ammonium → AMP + H+ + NAD+ + Diphosphate  (cytosol)
   Genes: WP_023520311.1

69. Nicotinamidase (NNAM), EC 3.5.1.19
   H2O + Nicotinamide → Nicotinate + Ammonium  (cytosol)
   Genes: WP_023519187.1

70. Octanoate non-lipoylated apo domain ligase (OCTNLL)
   ATP + H+ + Octanoate (n-C8:0) → AMP + Octanoate (protein bound) + Diphosphate  (cytosol)
   Genes: WP_010736027.1

71. Lipoate synthase (LIPOS)
   [4Fe-4S] iron-sulfur cluster + 2 S-Adenosyl-L-methionine + H+ + NAD+ + Octanoate (protein bound) → [2Fe-2S] iron-sulfur cluster + 2 5'-Deoxyadenosine + 2 Fe2+ + Lipoate (protein bound) + 2 L-Methionine + NADH  (cytosol)

72. Biotin synthase (BTS5)
   [2Fe-2S] iron-sulfur cluster + S-Adenosyl-L-methionine + Dethiobiotin → [2Fe-1S] desulfurated iron-sulfur cluster + Biotin + 5'-Deoxyadenosine + H+ + L-Methionine  (cytosol)

73. ISC [2Fe-2S] regeneration (I2FE2SR)
   [2Fe-1S] desulfurated iron-sulfur cluster + IscS with bound sulfur + IscU scaffold protein → 4 H+ + IscS sulfur acceptor protein + IscU with bound [2Fe-2S] cluster  (cytosol)
   Genes: WP_010734639.1 and WP_023519192.1

74. ISC Cysteine desulfuration (ICYSDS)
   L-Cysteine + IscS sulfur acceptor protein → L-Alanine + IscS with bound sulfur  (cytosol)
   Genes: WP_023519192.1

75. Alanine transaminase (ALATA_L2)
   L-Alanine + Pyridoxal 5'-phosphate → Pyridoxamine 5'-phosphate + Pyruvate  (cytosol)
   Genes: WP_010736623.1

76. Hypothetical enyme (HYPOE), EC 3.1.3.74
   H2O + Pyridoxamine 5'-phosphate → Phosphate + Pyridoxamine  (cytosol)
   Genes: WP_010736101.1

77. Pyridoxamine 5'-phosphate oxidase (PYAM5PO), EC 1.4.3.5
   H2O + O2 + Pyridoxamine 5'-phosphate → Hydrogen peroxide + Ammonium + Pyridoxal 5'-phosphate  (cytosol)

78. D-alanine transaminase (ALATA_D2)
   D-Alanine + Pyridoxal 5'-phosphate → Pyridoxamine 5'-phosphate + Pyruvate  (cytosol)
   Genes: WP_010736623.1

79. Pyridoxal 5-phosphate phosphatase (PYDXPP), EC 3.1.3.74
   H2O + Pyridoxal 5'-phosphate → Phosphate + Pyridoxal  (cytosol)
   Genes: WP_010736101.1 or WP_023519426.1 or WP_023519738.1 or EM4838_RS10650

80. Pyridoxal kinase (PYDXK), EC 2.7.1.35
   ATP + Pyridoxal → ADP + H+ + Pyridoxal 5'-phosphate  (cytosol)

81. ISC [2Fe-2S] Synthesis II (I2FE2SS2)
   FADH2 + 2 Fe2+ + 2 IscS with bound sulfur + IscU with bound [2Fe-2S] cluster → FAD + 6 H+ + 2 IscS sulfur acceptor protein + IscU with two bound [2Fe-2S] clusters  (cytosol)
   Genes: WP_010734639.1 and WP_023519192.1

82. ISC [4Fe-4S] Reduction (I4FE4SR)
   FADH2 + 2 H+ + IscU with two bound [2Fe-2S] clusters → FAD + IscU with bound [4Fe-4S] cluster  (cytosol)
   Genes: WP_010734639.1 or (WP_010734639.1 and WP_023519192.1)

83. ISC [4Fe-4S] Transfer (I4FE4ST)
   4 H+ + IscU with bound [4Fe-4S] cluster → [4Fe-4S] iron-sulfur cluster + IscU scaffold protein  (cytosol)
   Genes: WP_010734639.1 and WP_023519192.1

84. ISC [2Fe-2S] Transfer (I2FE2ST)
   4 H+ + IscU with bound [2Fe-2S] cluster → [2Fe-2S] iron-sulfur cluster + IscU scaffold protein  (cytosol)
   Genes: WP_010734639.1 and WP_023519192.1

85. 5'-deoxyadenosine nuclosidase (5DOAN)
   5'-Deoxyadenosine + H2O → 5'-deoxyribose + Adenine  (cytosol)
   Genes: WP_023519186.1

86. Ribosylnicotinamide kinase (RNMK), EC 2.7.1.22
   ATP + N Ribosylnicotinamide C11H15N2O5 → ADP + H+ + NMN  (cytosol)
   Genes: WP_010736622.1

87. O-succinylbenzoate-CoA synthase (SUCBZS), EC 4.2.1.113
   2-Succinyl-6-hydroxy-2,4-cyclohexadiene-1-carboxylate → H2O + O-Succinylbenzoate  (cytosol)
   Genes: WP_041684420.1

88. O-succinylbenzoate-CoA ligase (SUCBZL), EC 6.2.1.26
   ATP + CoA + O-Succinylbenzoate → AMP + Diphosphate + O-Succinylbenzoyl-CoA  (cytosol)
   Genes: WP_023519697.1

89. Naphthoate synthase (NPHS), EC 4.1.3.36
   O-Succinylbenzoyl-CoA → CoA + 1,4-Dihydroxy-2-naphthoate  (cytosol)
   Genes: WP_010735416.1

90. Pyridoxine 5-phosphate phosphatase (PDXPP), EC 3.1.3.74
   H2O + Pyridoxine 5'-phosphate → Phosphate + Pyridoxine  (cytosol)
   Genes: WP_010736101.1 or WP_023519426.1 or EM4838_RS10650

91. Pyridoxine kinase (PYDXNK), EC 2.7.1.35
   ATP + Pyridoxine → ADP + H+ + Pyridoxine 5'-phosphate  (cytosol)

Genes: WP_023518924.1, WP_023519738.1, WP_023519186.1, acpS, WP_010735923.1, WP_010736623.1, WP_023520272.1, WP_023520269.1, WP_023520271.1, tdc, WP_023520512.1, WP_023520270.1, WP_010735128.1, WP_023519480.1, WP_010736079.1, WP_023520553.1, WP_023519346.1, WP_010735769.1, WP_023519474.1, WP_041684210.1, WP_010736493.1, WP_023519939.1, WP_023519148.1, WP_023519842.1, WP_023519035.1, WP_023519973.1, WP_023520543.1, WP_010733905.1, WP_010734222.1, yjbM, WP_023519970.1, WP_023519449.1, WP_023519672.1, WP_023519969.1, WP_010736101.1, WP_010734639.1, WP_023519192.1, WP_080674324.1, WP_010736575.1, WP_023520159.1, WP_023519374.1, WP_023519799.1, EM4838_RS12325, WP_023520311.1, EM4838_RS04030, WP_023519187.1, WP_010735416.1, WP_010736027.1, WP_023519426.1, EM4838_RS10650, coaA, WP_010734775.1, WP_023520098.1, WP_023519533.1, WP_010736078.1, WP_010736622.1, fghA, WP_023519697.1, WP_041684420.1, WP_023519971.1